Fatty acid biosynthesis in Homo sapiens
Subsystem of model_modified (SysBioChalmers/EnzymeConstrained_humanModels), a genome-scale metabolic model of Homo sapiens. It holds 47 reactions and 12 genes.

1. HMR_2172, EC 3.1.2.14, 3.1.2.21
   dodecanoyl-[ACP] + H2O => [ACP] + H+ + lauric acid  (cytosol)
   Genes: OLAH or FASN

2. HMR_2150, EC 2.3.1.85
   [ACP] + acetyl-CoA => acetyl-[ACP] + CoA  (cytosol)
   Genes: FASN
   Evidence: PMID 11750882, 4452359, 6137188, 7567999, 7834997, 8962082

3. Acyl-[Acyl-Carrier-Protein]:Malonyl-[Acyl-Carrier-Protein] C-Acyltransferase (Decarboxylating) Fatty Acid Biosynthesis, EC 2.3.1.85
   acetyl-[ACP] + H+ + malonyl-[ACP] => [ACP] + acetoacetyl-[ACP] + CO2  (cytosol)
   Genes: FASN
   Evidence: PMID 11750882, 4452359, 6137188, 7567999, 7834997, 8962082

4. HMR_2151, EC 2.3.1.85, 2.3.1.39
   [ACP] + malonyl-CoA => CoA + malonyl-[ACP]  (cytosol)
   Genes: MCAT or FASN
   Evidence: PMID 11750882, 12882974, 4452359, 6137188, 7567999, 7834997, 8962082

5. Dodecanoyl-[Acyl-Carrier-Protein]:Malonyl-[Acyl-Carrier-Protein] C-Acyltransferase (Decarboxylating) Fatty Acid Biosynthesis, EC 2.3.1.85
   dodecanoyl-[ACP] + H+ + malonyl-[ACP] => [ACP] + 3-oxotetradecanoyl-[ACP] + CO2  (cytosol)
   Genes: FASN
   Evidence: PMID 11750882, 4452359, 6137188, 7567999, 7834997, 8962082

6. Butyryl-[Acyl-Carrier Protein]:Malonyl-[Acyl-Carrier-Protein] C-Acyltransferase (Decarboxylating) Fatty Acid Biosynthesis, EC 2.3.1.85
   butyryl-[ACP] + H+ + malonyl-[ACP] => [ACP] + 3-oxohexanoyl-[ACP] + CO2  (cytosol)
   Genes: FASN
   Evidence: PMID 11750882, 4452359, 6137188, 7567999, 7834997, 8962082

7. Hexanoyl-[Acyl-Carrier Protein]:Malonyl-[Acyl-Carrier-Protein] C-Acyltransferase (Decarboxylating) Fatty Acid Biosynthesis, EC 2.3.1.85
   H+ + hexanoyl-[ACP] + malonyl-[ACP] => [ACP] + 3-oxooctanoyl-[ACP] + CO2  (cytosol)
   Genes: FASN
   Evidence: PMID 11750882, 4452359, 6137188, 7567999, 7834997, 8962082

8. Octanoyl-[Acyl-Carrier Protein]:Malonyl-[Acyl-Carrier-Protein] C-Acyltransferase (Decarboxylating) Fatty Acid Biosynthesis, EC 2.3.1.85
   H+ + malonyl-[ACP] + octanoyl-[ACP] => [ACP] + 3-oxodecanoyl-[ACP] + CO2  (cytosol)
   Genes: FASN
   Evidence: PMID 11750882, 4452359, 6137188, 7567999, 7834997, 8962082

9. Decanoyl-[Acyl-Carrier Protein]:Malonyl-[Acyl-Carrier-Protein] C-Acyltransferase (Decarboxylating) Fatty Acid Biosynthesis, EC 2.3.1.85
   decanoyl-[ACP] + H+ + malonyl-[ACP] => [ACP] + 3-oxododecanoyl-[ACP] + CO2  (cytosol)
   Genes: FASN
   Evidence: PMID 11750882, 4452359, 6137188, 7567999, 7834997, 8962082

10. Tetradecanoyl-[Acyl-Carrier Protein]:Malonyl-[Acyl-Carrier-Protein] C-Acyltransferase (Decarboxylating) Fatty Acid Biosynthesis, EC 2.3.1.85
   H+ + malonyl-[ACP] + tetradecanoyl-[ACP] => [ACP] + 3-oxohexadecanoyl-[ACP] + CO2  (cytosol)
   Genes: FASN
   Evidence: PMID 11750882, 4452359, 6137188, 7567999, 7834997, 8962082

11. 3-Oxoacyl-Acp Synthase, Mitochondrial Polyunsaturated Fatty Acid Biosynthesis, EC 2.3.1.85
   H+ + hexadecanoyl-[ACP] + malonyl-[ACP] => [ACP] + CO2 + 3-Oxostearoyl-ACP  (cytosol)
   Genes: OXSM
   Evidence: PMID 11750882, 4452359, 6137188, 7567999, 7834997, 8962082

12. Fatty Acid Synthase Polyunsaturated Fatty Acid Biosynthesis, EC 2.3.1.85
   H+ + NADPH + 3-Oxostearoyl-ACP => NADP+ + 3-Hydroxystearoyl-ACP  (cytosol)
   Genes: FASN
   Evidence: PMID 11750882, 4452359, 6137188, 7567999, 7834997, 8962082

13. Fatty Acid Synthase Polyunsaturated Fatty Acid Biosynthesis, EC 2.3.1.85
   3-Hydroxystearoyl-ACP => H2O + (2E)-Octadecenoyl-ACP  (cytosol)
   Genes: FASN
   Evidence: PMID 7567999

14. Fatty Acid Synthase Polyunsaturated Fatty Acid Biosynthesis, EC 2.3.1.85
   H+ + NADPH + (2E)-Octadecenoyl-ACP => NADP+ + Stearoyl-ACP  (cytosol)
   Genes: FASN
   Evidence: PMID 7567999

15. Oleoyl-Acp Hydrolase, EC 2.3.1.85
   H2O + Stearoyl-ACP => [ACP] + stearidonic acid  (cytosol)
   Genes: OLAH
   Evidence: PMID 7567999

16. HMR_2177, EC 3.1.2.14, 2.3.1.85
   H2O + tetradecanoyl-[ACP] => [ACP] + H+ + myristic acid  (cytosol)
   Genes: OLAH or FASN

17. HMR_2182, EC 3.1.2.14, 2.3.1.85
   H2O + hexadecanoyl-[ACP] => [ACP] + H+ + palmitate  (cytosol)
   Genes: OLAH or FASN
   Evidence: PMID 7567999

18. HMR_2248, EC 3.1.2.14, 2.3.1.85
   H2O + tridecanoyl-[ACP] => [ACP] + tridecylic acid  (cytosol)
   Genes: OLAH or FASN

19. HMR_2253, EC 3.1.2.14, 2.3.1.85
   H2O + pentadecanoyl-[ACP] => [ACP] + pentadecylic acid  (cytosol)
   Genes: OLAH or FASN

20. HMR_2258, EC 3.1.2.14, 2.3.1.85
   H2O + heptadecanoyl-[ACP] => [ACP] + margaric acid  (cytosol)
   Genes: OLAH or FASN

21. Palmitoyl Coenzyme A Desaturase (N-C16:0CoA -> N-C16:1CoA), EC 1.14.19.1
   H+ + NADH + O2 + palmitoyl-CoA => 2 H2O + NAD+ + palmitoleoyl-CoA  (cytosol)
   Genes: SCD
   Evidence: PMID 14967823

22. Fatty Acyl Coenzyme A Desaturase (N-C18:2CoA -> N-C18:3CoA), EC 1.14.19.1
   H+ + linolenoyl-CoA + NADH + O2 => (6Z,9Z,12Z,15Z)-octadecatetraenoyl-CoA + 2 H2O + NAD+  (cytosol)
   Genes: FADS2

23. Stearoyl Coenzyme A Desaturase (N-C18:0CoA -> N-C18:1CoA), EC 1.14.19.1
   H+ + NADH + O2 + stearoyl-CoA => 2 H2O + NAD+ + oleoyl-CoA  (cytosol)
   Genes: SCD
   Evidence: PMID 14967823

24. Fatty Acyl Coenzyme A Desaturase (N-C18:1CoA -> N-C18:2CoA), EC 1.14.99.25
   H+ + NADH + O2 + oleoyl-CoA => (6Z,9Z)-octadecadienoyl-CoA + 2 H2O + NAD+  (cytosol)
   Genes: FADS2

25. Stearoyl Coenzyme A Desaturase (N-C18:0CoA -> N-C18:1CoA), EC 1.14.19.1
   H+ + NADH + O2 + stearoyl-CoA => 2 H2O + NAD+ + 11-Octadecenoyl Coenzyme A  (cytosol)
   Genes: SCD
   Evidence: PMID 14967823

26. Fatty Acyl Coenzyme A Desaturase (N-C18:1CoA -> N-C18:2CoA), EC 1.14.19.1
   H+ + NADH + O2 + 11-Octadecenoyl Coenzyme A => (6Z,9Z)-octadecadienoyl-CoA + 2 H2O + NAD+  (cytosol)
   Genes: FADS2

27. Stearoyl Coenzyme A Desaturase (N-C18:0CoA -> N-C18:1CoA), EC 1.14.19.1
   H+ + NADH + O2 + stearoyl-CoA => (2E)-octadecenoyl-CoA + 2 H2O + NAD+  (cytosol)
   Genes: SCD
   Evidence: PMID 14967823

28. Fatty Acyl Coenzyme A Desaturase (N-C18:1CoA -> N-C18:2CoA), EC 1.14.99.25
   (2E)-octadecenoyl-CoA + H+ + NADH + O2 => (6Z,9Z)-octadecadienoyl-CoA + 2 H2O + NAD+  (cytosol)
   Genes: FADS2

29. Fatty Acyl Coenzyme A Desaturase (N-C18:2CoA -> N-C18:3CoA), EC 1.14.99.25
   H+ + linoleoyl-CoA + NADH + O2 => gamma-linolenoyl-CoA + 2 H2O + NAD+  (cytosol)
   Genes: FADS2 or FADS1

30. Fatty Acyl Coenzyme A Desaturase (N-C20:3CoA -> N-C20:4CoA), EC 1.14.19.1
   dihomo-gamma-linolenoyl-CoA + H+ + NADH + O2 => arachidonyl-CoA + 2 H2O + NAD+  (cytosol)
   Genes: FADS1

31. Fatty Acyl Coenzyme A Desaturase (N-C20:4CoA -> N-C20:5CoA), EC 1.14.19.1
   (8Z,11Z,14Z,17Z)-eicosatetraenoyl-CoA + H+ + NADH + O2 => (5Z,8Z,11Z,14Z,17Z)-eicosapentaenoyl-CoA + 2 H2O + NAD+  (cytosol)
   Genes: FADS1

32. Fatty Acyl Coenzyme A Synthase (N-C8:0CoA), Lumped Reaction, EC 2.3.1.86
   acetyl-CoA + 9 H+ + 3 malonyl-CoA + 6 NADPH => 3 CO2 + 3 CoA + 3 H2O + 6 NADP+ + octanoyl-CoA  (cytosol)
   Genes: FASN
   Evidence: PMID 11756679, 15507492, 2669958

33. (3R)-3-Hydroxytetradecanoyl-[Acyl-Carrier-Protein]:NADP+ Oxidoreductase Fatty Acid Biosynthesis, EC 2.3.1.85
   HMA + NADP+ => 3-oxotetradecanoyl-[ACP] + NADPH  (cytosol)
   Genes: FASN
   Evidence: PMID 11750882, 4452359, 6137188, 7567999, 7834997, 8962082

34. RE0569
   H+ + malonyl-CoA + eicosanoyl-CoA => CO2 + CoA + 3-oxodocosanoyl-CoA  (extracellular)
   Genes: LOXL2
   Evidence: PMID 10479480

35. RE3230
   H+ + NADPH + 3-oxo-13cis-docosenoyl-CoA <=> NADP+ + 3(S)-hydroxy-13-cis-docosenoyl-CoA  (endoplasmic reticulum)
   Genes: ELOVL1
   Evidence: PMID 10970790

36. RE3231
   3(S)-hydroxy-13-cis-docosenoyl-CoA <=> H2O + trans,cis-2,13-docosadienoyl-CoA  (endoplasmic reticulum)
   Genes: ELOVL1
   Evidence: PMID 10970790

37. RE3232
   H+ + NADPH + trans,cis-2,13-docosadienoyl-CoA <=> (13Z)-docosenoyl-CoA + NADP+  (endoplasmic reticulum)
   Genes: ELOVL1
   Evidence: PMID 10970790

38. RE3234, EC 1.1.1.35
   H+ + NADPH + 3-oxo-cis-15-tetracosaenoyl-CoA <=> NADP+ + 3(S)-hydroxy-cis-15-tetracosaenoyl-CoA  (endoplasmic reticulum)
   Genes: ELOVL1
   Evidence: PMID 10970790

39. RE3235, EC 1.1.1.35
   3(S)-hydroxy-cis-15-tetracosaenoyl-CoA <=> H2O + trans,cis-2,15-tetracosadienoyl-CoA  (endoplasmic reticulum)
   Genes: ELOVL1
   Evidence: PMID 10970790

40. RE3236
   H+ + NADPH + trans,cis-2,15-tetracosadienoyl-CoA <=> (15Z)-tetracosenoyl-CoA + NADP+  (endoplasmic reticulum)
   Genes: ELOVL1
   Evidence: PMID 10970790

41. RE3242, EC 4.2.1.17
   H+ + NADPH + 3-Oxo-Cis-9-Octadecenoyl Coenzyme A <=> NADP+ + 3(S)-Hydroxy-Cis-9-Octadecenoyl Coenzyme A  (endoplasmic reticulum)
   Genes: ELOVL1
   Evidence: PMID 10970790

42. RE3243, EC 4.2.1.17
   3(S)-Hydroxy-Cis-9-Octadecenoyl Coenzyme A <=> H2O + Trans,Cis-2,9-Octadecadienoyl Coenzyme A  (endoplasmic reticulum)
   Genes: ELOVL1
   Evidence: PMID 10970790, 11567032, 2114179

43. RE3244
   H+ + NADPH + Trans,Cis-2,9-Octadecadienoyl Coenzyme A <=> NADP+ + oleoyl-CoA  (endoplasmic reticulum)
   Genes: ELOVL1
   Evidence: PMID 10970790

44. RE3224
   H+ + malonyl-CoA + oleoyl-CoA => CO2 + CoA + 3-oxo-11-cis-eicosenoyl-CoA  (endoplasmic reticulum)
   Genes: ELOVL5 or ELOVL1 or ELOVL6 or ELOVL2
   Evidence: PMID 10970790

45. RE3227
   H+ + NADPH + 3-oxo-11-cis-eicosenoyl-CoA <=> NADP+ + 3(S)-hydroxy-11-cis-eicosenoyl-CoA  (endoplasmic reticulum)
   Genes: ELOVL1
   Evidence: PMID 10970790

46. RE3228
   3(S)-hydroxy-11-cis-eicosenoyl-CoA <=> H2O + trans,cis-2,11-eicosadienoyl-CoA  (endoplasmic reticulum)
   Genes: ELOVL1
   Evidence: PMID 10970790

47. RE3229
   H+ + NADPH + trans,cis-2,11-eicosadienoyl-CoA <=> (11Z)-eicosenoyl-CoA + NADP+  (endoplasmic reticulum)
   Genes: ELOVL1
   Evidence: PMID 10970790

Genes: FASN, MCAT, OLAH, SCD, FADS2, FADS1, OXSM, LOXL2, ELOVL5, ELOVL1, ELOVL6, ELOVL2